One subsystem of Pantoea.dispersa_11_model (LanCong07/maize), a genome-scale metabolic model of Pantoea dispersa: 8 reactions and 2 genes.
The model file names no subsystems; reactions are grouped by the subsystem or pathway that their identifiers have in BiGG, VMH, KEGG or MetaCyc, so a group may be only a fragment of its pathway.

reaction | equation | compartment | EC | gene rule | PMID
ATP synthase (four protons for one ATP) (periplasm) | ADP [cytosol] + 4 H+ [periplasm] + Phosphate [cytosol] <=> ATP [cytosol] + H2O [cytosol] + 3 H+ [cytosol] | several | 3.6.3.14 | - | -
Calcium transport via ABC system | ATP [cytosol] + Calcium [extracellular space] + H2O [cytosol] => ADP [cytosol] + Calcium [cytosol] + H+ [cytosol] + Phosphate [cytosol] | several | 3.6.3.8 | - | -
Cytochrome oxidase bo3 (ubiquinol-8: 4 protons) (periplasm) | 4 H+ [cytosol] + 0.5 O2 [cytosol] + Ubiquinol-8 [cytosol] => H2O [cytosol] + 4 H+ [periplasm] + Ubiquinone-8 [cytosol] | several | - | - | -
Formate dehydrogenase (quinone-8) (periplasm) | Formate [periplasm] + 2 H+ [cytosol] + Ubiquinone-8 [cytosol] => CO2 [periplasm] + H+ [periplasm] + Ubiquinol-8 [cytosol] | several | - | bin2_fa_21 | -
Formate Dehydrogenase (menaquinone-8) (periplasm) | Formate [periplasm] + 2 H+ [cytosol] + Menaquinone 8 [cytosol] => CO2 [periplasm] + H+ [periplasm] + Menaquinol 8 [cytosol] | several | - | bin2_fa_21 | -
NADH dehydrogenase (ubiquinone-8 & 3 protons) (periplasm) | 4 H+ [cytosol] + NADH [cytosol] + Ubiquinone-8 [cytosol] => 3 H+ [periplasm] + NAD+ [cytosol] + Ubiquinol-8 [cytosol] | several | 1.6.5.3 | - | -
Nitrite Reductase (NADH) | 5 H+ + 3 NADH + Nitrite => 2 H2O + 3 NAD+ + Ammonium | cytosol | 1.7.1.15, 1.7.1.4 | bin2_fa_19 | -
Succinate dehyrdogenase | FADH2 + Ubiquinone-8 => FAD + Ubiquinol-8 | cytosol | - | - | -

Subsystem: Oxidative Phosphorylation